# Metabolic pathways - Methylocella silvestris (part 7 of 8)
KEGG pathway msl01100
Organism: Methylocella silvestris (Prokaryotes > Bacteria > Alphaproteobacteria > Methylocella)
The steps and any description are KEGG's general ones. This genome's genes are matched to them by orthology.

Further reactions:
CDP <=> CMP. ATP + CMP <=> ADP + CDP (R00512, EC 2.7.4.25). Catalysed by CMP/dCMP kinase: Msil_0614.
dCTP <=> dUTP. dCTP + H2O <=> dUTP + Ammonia (R02325, EC 3.5.4.13). Catalysed by dCTP deaminase: Msil_1017.
dUDP <=> dUMP. ATP + dUMP <=> ADP + dUDP (R02098, EC 2.7.4.9). Catalysed by dTMP kinase: Msil_0543.
L-Lysine <=> (3S)-3,6-Diaminohexanoate (R00461, EC 5.4.3.2). Catalysed by lysine 2,3-aminomutase: Msil_0453.
D-Lysine <=> 6-Amino-2-oxohexanoate. D-Lysine + 2-Oxo acid <=> 6-Amino-2-oxohexanoate + D-Amino acid (R02851, EC 2.6.1.21). Catalysed by D-alanine transaminase: Msil_0534.
L-Serine <=> Dehydroalanine. L-Serine <=> Dehydroalanine + H2O (R00590, EC 4.3.1.17). Catalysed by L-serine dehydratase: Msil_1803.
L-Serine <=> 5,10-Methylenetetrahydromethanopterin. L-Serine + 5,6,7,8-Tetrahydromethanopterin <=> 5,10-Methylenetetrahydromethanopterin + Glycine + H2O (R09099, EC 2.1.2.1). Catalysed by glycine hydroxymethyltransferase: Msil_2110.
N-Acetyl-D-glucosamine <=> N-Acetyl-alpha-D-glucosamine 1-phosphate. N-Acetyl-D-glucosamine + ATP <=> N-Acetyl-alpha-D-glucosamine 1-phosphate + ADP (R08968, EC 2.7.1.162, 2.7.1.-). Catalysed by N-acetylmuramate 1-kinase: Msil_0666.
Chitobiose <=> N-Acetyl-D-glucosamine. Chitobiose + H2O <=> 2 N-Acetyl-D-glucosamine (R00022, EC 3.2.1.52). Catalysed by beta-N-acetylhexosaminidase: Msil_2248.
Uroporphyrinogen I <=> Coproporphyrinogen I. Uroporphyrinogen I <=> Coproporphyrinogen I + 4 CO2 (R04972, EC 4.1.1.37). Catalysed by uroporphyrinogen decarboxylase: Msil_2534.
Protoporphyrin <=> Magnesium protoporphyrin. ATP + Protoporphyrin + Magnesium cation + H2O <=> ADP + Orthophosphate + Magnesium protoporphyrin + 2 H+ (R03877, EC 6.6.1.1). Catalysed by magnesium chelatase subunit H: Msil_2040; magnesium chelatase subunit D: Msil_2067; magnesium chelatase subunit I: Msil_2068.
Magnesium protoporphyrin <=> Magnesium protoporphyrin monomethyl ester. S-Adenosyl-L-methionine + Magnesium protoporphyrin <=> S-Adenosyl-L-homocysteine + Magnesium protoporphyrin monomethyl ester (R04237, EC 2.1.1.11). Catalysed by magnesium-protoporphyrin O-methyltransferase: Msil_2038.
Links NADPH + Magnesium protoporphyrin monomethyl ester and NADP+ + Divinylprotochlorophyllide. Magnesium protoporphyrin monomethyl ester + 3 NADPH + 3 H+ + 3 Oxygen <=> Divinylprotochlorophyllide + 3 NADP+ + 5 H2O (R10068, EC 1.14.13.81). Catalysed by magnesium-protoporphyrin IX monomethyl ester (oxidative) cyclase: Msil_2032.
Chlorophyllide <=> Chlorophyll a. Chlorophyllide + Phytyl diphosphate <=> Chlorophyll a + Diphosphate (R06284, EC 2.5.1.62). Catalysed by chlorophyll/bacteriochlorophyll a synthase: Msil_2061.
Protochlorophyllide <=> Chlorophyllide. Chlorophyllide + Oxidized ferredoxin + 2 ADP + 2 Orthophosphate <=> Protochlorophyllide + Reduced ferredoxin + 2 ATP + 2 H2O (R06282, EC 1.3.7.7). Catalysed by light-independent protochlorophyllide reductase subunit L: Msil_2039; light-independent protochlorophyllide reductase subunit N: Msil_2042; light-independent protochlorophyllide reductase subunit B: Msil_2041.
Heme <=> Heme O. Heme + H2O + trans,trans-Farnesyl diphosphate <=> Heme O + Diphosphate (R07411, EC 2.5.1.141). Catalysed by heme o synthase: Msil_1239.
Heme O <=> Heme A. Heme O + H2O + 2 Acceptor <=> Heme A + 2 Reduced acceptor (R07412, EC 1.17.99.9). Catalysed by heme a synthase: Msil_1878.
Hydroxyproline <=> L-1-Pyrroline-3-hydroxy-5-carboxylate. Hydroxyproline + NAD+ <=> L-1-Pyrroline-3-hydroxy-5-carboxylate + NADH + H+ (R03291, EC 1.5.1.2). Catalysed by pyrroline-5-carboxylate reductase: Msil_1138.
Hydroxyproline <=> L-1-Pyrroline-3-hydroxy-5-carboxylate. Hydroxyproline + NADP+ <=> L-1-Pyrroline-3-hydroxy-5-carboxylate + NADPH + H+ (R03293, EC 1.5.1.2). Catalysed by pyrroline-5-carboxylate reductase: Msil_1138.
alpha-D-Ribose 1-phosphate <=> D-Ribose 5-phosphate (R01057, EC 5.4.2.2). Catalysed by phosphoglucomutase: Msil_0212; phosphomannomutase / phosphoglucomutase: Msil_2810.
UMP <=> UTP. UTP + H2O <=> UMP + Diphosphate (R00662, EC 3.6.1.9, 3.6.1.-). Catalysed by nucleoside triphosphate diphosphatase: Msil_0537; nucleoside triphosphate pyrophosphatase: Msil_0757, Msil_2536.
UMP <=> Uridine. UMP + H2O <=> Uridine + Orthophosphate (R00963, EC 3.1.3.5). Catalysed by 5'/3'-nucleotidase: Msil_1345.
UMP <=> Uracil. UMP + H2O <=> Uracil + D-Ribose 5-phosphate (R12955, EC 3.2.2.10). Catalysed by pyrimidine/purine-5'-nucleotide nucleosidase: Msil_0139.
Thiamin diphosphate <=> Thiamin triphosphate. Thiamin diphosphate + ADP <=> Thiamin triphosphate + AMP (R11319, EC 2.7.4.3). Catalysed by adenylate kinase: Msil_0559.
Inositol 1-phosphate <=> myo-Inositol. Inositol 1-phosphate + H2O <=> myo-Inositol + Orthophosphate (R01185, EC 3.1.3.25). Catalysed by myo-inositol-1(or 4)-monophosphatase: Msil_0070, Msil_3711.
Triacylated phosphatidyl-myo-inositol monomannoside <=> Triacylated phosphatidyl-myo-inositol dimannoside. GDP-D-mannose + Triacylated phosphatidyl-myo-inositol monomannoside <=> GDP + Triacylated phosphatidyl-myo-inositol dimannoside (R12041, EC 2.4.1.346). Catalysed by phosphatidyl-myo-inositol dimannoside synthase: Msil_0984.
Phosphatidyl-myo-inositol monomannoside <=> Phosphatidyl-myo-inositol dimannoside. GDP-D-mannose + Phosphatidyl-myo-inositol monomannoside <=> GDP + Phosphatidyl-myo-inositol dimannoside (R12040, EC 2.4.1.346). Catalysed by phosphatidyl-myo-inositol dimannoside synthase: Msil_0984.
Menaquinone <=> Menaquinol. Menaquinone + H+ + NADH <=> Menaquinol + NAD+ (R02964, EC 1.6.5.2). Catalysed by NAD(P)H dehydrogenase (quinone): Msil_0705; NAD(P)H dehydrogenase (quinone): Msil_3216.
2-Polyprenyl-6-methoxy-1,4-benzoquinone <=> 2-Polyprenyl-3-methyl-6-methoxy-1,4-benzoquinone. 2-Polyprenyl-6-methoxy-1,4-benzoquinone + S-Adenosyl-L-methionine <=> 2-Polyprenyl-3-methyl-6-methoxy-1,4-benzoquinone + S-Adenosyl-L-homocysteine (R08774). Catalysed by demethylmenaquinone methyltransferase / 2-methoxy-6-polyprenyl-1,4-benzoquinol methylase: Msil_2240.
Links Ubiquinol and Ubiquinone. 2 Ubiquinol + Oxygen + 4 H+ <=> 2 Ubiquinone + 2 H2O + 4 H+ (R11325, EC 7.1.1.7). Catalysed by cytochrome bd ubiquinol oxidase subunit I: Msil_2188, Msil_2644; cytochrome bd ubiquinol oxidase subunit II: Msil_2189, Msil_2643.
meso-2,6-Diaminoheptanedioate <=> UDP-N-acetylmuramoyl-L-alanyl-gamma-D-glutamyl-meso-2,6-diaminopimelate. ATP + UDP-N-acetylmuramoyl-L-alanyl-D-glutamate + meso-2,6-Diaminoheptanedioate <=> ADP + Orthophosphate + UDP-N-acetylmuramoyl-L-alanyl-gamma-D-glutamyl-meso-2,6-diaminopimelate (R02788, EC 6.3.2.13). Catalysed by UDP-N-acetylmuramoyl-L-alanyl-D-glutamate--2,6-diaminopimelate ligase: Msil_3480.
UDP-N-acetylmuramoyl-L-alanyl-gamma-D-glutamyl-meso-2,6-diaminopimelate <=> UDP-N-acetylmuramoyl-L-alanyl-D-glutamyl-6-carboxy-L-lysyl-D-alanyl-D-alanine. ATP + UDP-N-acetylmuramoyl-L-alanyl-gamma-D-glutamyl-meso-2,6-diaminopimelate + D-Alanyl-D-alanine <=> ADP + Orthophosphate + UDP-N-acetylmuramoyl-L-alanyl-D-glutamyl-6-carboxy-L-lysyl-D-alanyl-D-alanine (R04617, EC 6.3.2.10). Catalysed by UDP-N-acetylmuramoyl-tripeptide--D-alanyl-D-alanine ligase: Msil_3481.
UDP-N-acetylmuramoyl-L-alanyl-D-glutamyl-6-carboxy-L-lysyl-D-alanyl-D-alanine <=> Undecaprenyl-diphospho-N-acetylmuramoyl-L-alanyl-D-glutamyl-meso-2,6-diaminopimeloyl-D-alanyl-D-alanine. UDP-N-acetylmuramoyl-L-alanyl-D-glutamyl-6-carboxy-L-lysyl-D-alanyl-D-alanine + di-trans,poly-cis-Undecaprenyl phosphate <=> UMP + Undecaprenyl-diphospho-N-acetylmuramoyl-L-alanyl-D-glutamyl-meso-2,6-diaminopimeloyl-D-alanyl-D-alanine (R05630, EC 2.7.8.13). Catalysed by phospho-N-acetylmuramoyl-pentapeptide-transferase: Msil_3482.
Undecaprenyl-diphospho-N-acetylmuramoyl-L-alanyl-D-glutamyl-meso-2,6-diaminopimeloyl-D-alanyl-D-alanine <=> Undecaprenyl-diphospho-N-acetylmuramoyl-(N-acetylglucosamine)-L-alanyl-D-glutamyl-meso-2,6-diaminopimeloyl-D-alanyl-D-alanine. Undecaprenyl-diphospho-N-acetylmuramoyl-L-alanyl-D-glutamyl-meso-2,6-diaminopimeloyl-D-alanyl-D-alanine + UDP-N-acetyl-alpha-D-glucosamine <=> Undecaprenyl-diphospho-N-acetylmuramoyl-(N-acetylglucosamine)-L-alanyl-D-glutamyl-meso-2,6-diaminopimeloyl-D-alanyl-D-alanine + UDP (R05032, EC 2.4.1.227). Catalysed by UDP-N-acetylglucosamine--N-acetylmuramyl-(pentapeptide) pyrophosphoryl-undecaprenol N-acetylglucosamine transferase: Msil_3487.
UDP-glucose <=> D-Glucose 1-phosphate. UDP-glucose + H2O <=> UMP + D-Glucose 1-phosphate (R00287, EC 3.6.1.9). Catalysed by nucleoside triphosphate diphosphatase: Msil_0537.
Sucrose <=> D-Glucose + D-Fructose. Sucrose + H2O <=> D-Fructose + D-Glucose (R00801, EC 3.2.1.20). Catalysed by alpha-glucosidase: Msil_0226.
UDP-glucose <=> alpha,alpha'-Trehalose 6-phosphate. UDP-glucose + alpha-D-Glucose 6-phosphate <=> UDP + alpha,alpha'-Trehalose 6-phosphate (R02737, EC 2.4.1.15). Catalysed by trehalose 6-phosphate synthase: Msil_3920.
alpha,alpha'-Trehalose 6-phosphate <=> alpha,alpha-Trehalose. alpha,alpha'-Trehalose 6-phosphate + H2O <=> alpha,alpha-Trehalose + Orthophosphate (R02778, EC 3.1.3.12). Catalysed by trehalose 6-phosphate phosphatase: Msil_0200.
Cellobiose <=> D-Glucose. Cellobiose + H2O <=> 2 D-Glucose (R00306, EC 3.2.1.21). Catalysed by beta-glucosidase: Msil_0408.
Cellodextrin <=> Cellobiose. Cellodextrin + (n-2) H2O <=> (n-2) D-Glucose + Cellobiose (R02887, EC 3.2.1.21). Catalysed by beta-glucosidase: Msil_0408.
beta-D-Glucoside <=> D-Glucose. beta-D-Glucoside + H2O <=> D-Glucose + ROH (R03527, EC 3.2.1.21). Catalysed by beta-glucosidase: Msil_0408.
O-Succinyl-L-homoserine <=> 2-Oxobutanoate. O-Succinyl-L-homoserine + H2O <=> 2-Oxobutanoate + Succinate + Ammonia (R00999, EC 2.5.1.48). Catalysed by cystathionine gamma-synthase: Msil_0328.
O-Succinyl-L-homoserine <=> L-Homocysteine. O-Succinyl-L-homoserine + Hydrogen sulfide <=> L-Homocysteine + Succinate (R01288, EC 2.5.1.48, 2.5.1.-). Catalysed by cystathionine gamma-synthase: Msil_0328; O-succinylhomoserine sulfhydrylase: Msil_1016.
(Indol-3-yl)acetamide <=> 3-Indoleacetonitrile. (Indol-3-yl)acetamide <=> 3-Indoleacetonitrile + H2O (R04020, EC 4.2.1.84). Catalysed by nitrile hydratase subunit alpha: Msil_3460; nitrile hydratase subunit beta: Msil_3459.
3-Indoleacetonitrile <=> Indole-3-acetate. 3-Indoleacetonitrile + 2 H2O <=> Indole-3-acetate + Ammonia (R03093, EC 3.5.5.1). Catalysed by nitrilase: Msil_1992.
3,4-Dihydroxyphenylacetaldehyde <=> 3,4-Dihydroxyphenylacetate. 3,4-Dihydroxyphenylacetaldehyde + NAD+ + H2O <=> 3,4-Dihydroxyphenylacetate + NADH + H+ (R03300, EC 1.2.1.39). Catalysed by phenylacetaldehyde dehydrogenase: Msil_3881.
3-Hydroxyanthranilate <=> Cinnavalininate. 2 3-Hydroxyanthranilate + 4 Oxygen <=> Cinnavalininate + 2 Superoxide + 2 Hydrogen peroxide + 2 H+ (R02670, EC 1.11.1.21, 1.11.1.6). Catalysed by catalase: Msil_2091, Msil_2465, Msil_3597; catalase-peroxidase: Msil_2655.
Nicotinate D-ribonucleotide <=> Deamino-NAD+. Deamino-NAD+ + H2O <=> AMP + Nicotinate D-ribonucleotide (R03004, EC 3.6.1.22, 3.6.1.9). Catalysed by NAD+ diphosphatase: Msil_0273; nucleoside triphosphate diphosphatase: Msil_0537.
Nicotinate D-ribonucleotide <=> Nicotinate D-ribonucleoside. Nicotinate D-ribonucleotide + H2O <=> Nicotinate D-ribonucleoside + Orthophosphate (R03346, EC 3.1.3.5). Catalysed by 5'/3'-nucleotidase: Msil_1345.
NAD+ <=> NADP+. ATP + NAD+ <=> ADP + NADP+ (R00104, EC 2.7.1.23). Catalysed by NAD+ kinase: Msil_2254.
NAD+ <=> NADP+. NADPH + NAD+ <=> NADP+ + NADH (R00112, EC 1.6.1.1). Catalysed by NAD(P) transhydrogenase: Msil_3303.
NAD+ <=> Nicotinamide. NAD+ + Histone N6-acetyl-L-lysine + H2O <=> Nicotinamide + Histone-L-lysine + O-Acetyl-ADP-ribose + H+ (R10633, EC 2.3.1.286). Catalysed by NAD-dependent protein deacetylase/lipoamidase: Msil_0552.
NAD+ <=> Nicotinamide. NAD+ + Protein N6-acetyl-L-lysine + H2O <=> Nicotinamide + Protein lysine + O-Acetyl-ADP-ribose + H+ (R10634, EC 2.3.1.286). Catalysed by NAD-dependent protein deacetylase/lipoamidase: Msil_0552.
NAD+ <=> NADP+. NADPH + NAD+ + H+ <=> NADP+ + NADH + H+ (R13176, EC 7.1.1.1). Catalysed by proton-translocating NAD(P)+ transhydrogenase subunit alpha: Msil_3254, Msil_3255; proton-translocating NAD(P)+ transhydrogenase subunit beta: Msil_3253.
dGDP <=> dGTP. dGTP + Pyruvate <=> dGDP + Phosphoenolpyruvate (R01858, EC 2.7.1.40). Catalysed by pyruvate kinase: Msil_3702.
dGDP <=> dGMP. ATP + dGMP <=> ADP + dGDP (R02090, EC 2.7.4.8). Catalysed by guanylate kinase: Msil_0988.
dCDP <=> dCMP. ATP + dCMP <=> ADP + dCDP (R01665, EC 2.7.4.25). Catalysed by CMP/dCMP kinase: Msil_0614.
2,3-Dihydroxytoluene <=> 2-Hydroxy-6-keto-2,4-heptadienoate. 2,3-Dihydroxytoluene + Oxygen <=> 2-Hydroxy-6-keto-2,4-heptadienoate (R04089, EC 1.13.11.2). Catalysed by catechol 2,3-dioxygenase: Msil_1474.
Formylmethanofuran <=> Formate. Formylmethanofuran + H2O <=> Formate + Methanofuran (R08060, EC 1.2.7.12). Catalysed by formylmethanofuran dehydrogenase subunit A: Msil_2401; formylmethanofuran dehydrogenase subunit B: Msil_2400; formylmethanofuran dehydrogenase subunit C: Msil_2403.
Formate <=> CO2. Formate + NAD+ <=> H+ + CO2 + NADH (R00519, EC 1.17.1.9). Catalysed by formate dehydrogenase: Msil_2451; formate dehydrogenase major subunit: Msil_3325, Msil_3656; formate dehydrogenase iron-sulfur subunit: Msil_3326, Msil_3655; formate dehydrogenase subunit delta: Msil_3658; formate dehydrogenase subunit gamma: Msil_3327, Msil_3654.
Formate <=> Oxalate. Oxalate <=> Formate + CO2 (R00522, EC 4.1.1.2). Catalysed by oxalate decarboxylase: Msil_0110, Msil_0722, Msil_2183, Msil_2678.
Oxalate <=> Oxalyl-CoA. ATP + Oxalate + CoA <=> AMP + Diphosphate + Oxalyl-CoA (R01558, EC 6.2.1.8). Catalysed by oxalate---CoA ligase: Msil_0106.
5,10-Methenyltetrahydromethanopterin <=> 5,10-Methylenetetrahydromethanopterin. 5,10-Methylenetetrahydromethanopterin + NADP+ <=> 5,10-Methenyltetrahydromethanopterin + NADPH (R08059, EC 1.5.1.-). Catalysed by methylene-tetrahydromethanopterin dehydrogenase: Msil_2385.
D-Arginine <=> 5-Guanidino-2-oxopentanoate. D-Arginine + 2-Oxo acid <=> 5-Guanidino-2-oxopentanoate + D-Amino acid (R02924, EC 2.6.1.21). Catalysed by D-alanine transaminase: Msil_0534.
Indole <=> L-Tryptophan. L-Serine + Indole <=> L-Tryptophan + H2O (R00674, EC 4.2.1.20). Catalysed by tryptophan synthase alpha chain: Msil_1402; tryptophan synthase beta chain: Msil_0147.
Pyridoxal phosphate <=> Pyridoxamine phosphate. Pyridoxamine phosphate + H2O + Oxygen <=> Pyridoxal phosphate + Ammonia + Hydrogen peroxide (R00277, EC 1.4.3.5). Catalysed by pyridoxamine 5'-phosphate oxidase: Msil_1088.
Pyridoxamine phosphate <=> Pyridoxamine. ATP + Pyridoxamine <=> ADP + Pyridoxamine phosphate (R02493, EC 2.7.1.35). Catalysed by pyridoxine kinase: Msil_0393.
D-Gluconic acid <=> 6-Phospho-D-gluconate. ATP + D-Gluconic acid <=> ADP + 6-Phospho-D-gluconate (R01737, EC 2.7.1.12). Catalysed by gluconokinase: Msil_3028.
O-Phospho-L-serine <=> L-Cysteine. O-Phospho-L-serine + Hydrogen sulfide <=> L-Cysteine + Orthophosphate (R07274, EC 2.5.1.47). Catalysed by cysteine synthase: Msil_0178, Msil_0499.
Tryptamine <=> Indole-3-acetaldehyde. Tryptamine + H2O + Oxygen <=> Indole-3-acetaldehyde + Ammonia + Hydrogen peroxide (R02173, EC 1.4.3.4). Catalysed by monoamine oxidase: Msil_0744, Msil_1737.
dTTP <=> dTMP. dTTP + H2O <=> dTMP + Diphosphate (R11323, EC 3.6.1.9, 3.6.1.-). Catalysed by nucleoside triphosphate diphosphatase: Msil_0537; nucleoside triphosphate pyrophosphatase: Msil_0757, Msil_2536.
dTMP <=> Thymine. dTMP + H2O <=> Thymine + 2-Deoxy-D-ribose 1-phosphate (R12956, EC 3.2.2.10). Catalysed by pyrimidine/purine-5'-nucleotide nucleosidase: Msil_0139.
Thymidine <=> dTMP. dTMP + H2O <=> Thymidine + Orthophosphate (R01569, EC 3.1.3.5, 3.1.3.89). Catalysed by 5'/3'-nucleotidase: Msil_1345; 5'-nucleotidase: Msil_1102.
7,8-Diaminononanoate <=> 8-Amino-7-(carboxyamino)nonanoate. 7,8-Diaminononanoate + CO2 <=> 8-Amino-7-(carboxyamino)nonanoate (R12933, EC 6.3.3.3). Catalysed by dethiobiotin synthetase: Msil_2133.
3-Hydroxypimeloyl-CoA <=> 3-Oxopimeloyl-CoA. 3-Hydroxypimeloyl-CoA + NAD+ <=> 3-Oxopimeloyl-CoA + NADH + H+ (R05305, EC 1.1.1.35). Catalysed by 3-hydroxyacyl-CoA dehydrogenase / enoyl-CoA hydratase / 3-hydroxybutyryl-CoA epimerase / enoyl-CoA isomerase: Msil_1395; 3-hydroxyacyl-CoA dehydrogenase: Msil_1742.
3-Oxopimeloyl-CoA <=> Glutaryl-CoA. 3-Oxopimeloyl-CoA + CoA <=> Glutaryl-CoA + Acetyl-CoA (R05586, EC 2.3.1.16). Catalysed by acetyl-CoA acyltransferase: Msil_1743.
Biotin <=> Biotinyl-5'-AMP. ATP + Biotin <=> Diphosphate + Biotinyl-5'-AMP (R01074, EC 6.3.4.15). Catalysed by BirA family transcriptional regulator, biotin operon repressor / biotin---[acetyl-CoA-carboxylase] ligase: Msil_2932.
Biotinyl-5'-AMP <=> Holo-[carboxylase]. Biotinyl-5'-AMP + Apo-[carboxylase] <=> AMP + Holo-[carboxylase] (R05145, EC 6.3.4.15). Catalysed by BirA family transcriptional regulator, biotin operon repressor / biotin---[acetyl-CoA-carboxylase] ligase: Msil_2932.
Urea <=> Urea-1-carboxylate. ATP + Urea + HCO3- <=> ADP + Orthophosphate + Urea-1-carboxylate (R00774, EC 6.3.4.6). Catalysed by urea/guanidine carboxylase: Msil_2606.
Urea-1-carboxylate <=> CO2. Urea-1-carboxylate + H2O <=> 2 CO2 + 2 Ammonia (R00005, EC 3.5.1.54). Catalysed by allophanate hydrolase: Msil_2607.
Urea <=> HCO3-. Urea + 2 H2O <=> HCO3- + 2 Ammonia (R13420, EC 3.5.1.5). Catalysed by urease subunit alpha: Msil_2011; urease subunit beta: Msil_2012; urease subunit gamma: Msil_2013.
HCO3- <=> CO2. HCO3- + H+ <=> CO2 + H2O (R10092, EC 4.2.1.1). Catalysed by carbonic anhydrase: Msil_0351, Msil_2753; carbonic anhydrase: Msil_2853.
Starch <=> alpha-D-Glucose. Starch + H2O <=> D-Glucose + Starch (R01790, EC 3.2.1.3). Catalysed by glucoamylase: Msil_0405.
Starch <=> Dextrin. Starch <=> Dextrin + Maltose (R02112, EC 3.2.1.1). Catalysed by maltose alpha-D-glucosyltransferase / alpha-amylase: Msil_3921.
Maltodextrin <=> Maltose. Maltodextrin + H2O <=> Maltose (R11262, EC 3.2.1.1). Catalysed by maltose alpha-D-glucosyltransferase / alpha-amylase: Msil_3921.
Maltose <=> D-Glucose. Maltose + H2O <=> 2 D-Glucose (R00028, EC 3.2.1.20). Catalysed by alpha-glucosidase: Msil_0226.
Maltose <=> alpha,alpha-Trehalose (R01557, EC 5.4.99.16). Catalysed by maltose alpha-D-glucosyltransferase / alpha-amylase: Msil_3921.
4a-Hydroxytetrahydrobiopterin <=> Dihydrobiopterin. 4a-Hydroxytetrahydrobiopterin <=> Dihydrobiopterin + H2O (R04734, EC 4.2.1.96). Catalysed by 4a-hydroxytetrahydrobiopterin dehydratase: Msil_2406.
Tetrahydrobiopterin <=> 7,8-Dihydrobiopterin. Tetrahydrobiopterin + NADP+ <=> 7,8-Dihydrobiopterin + NADPH + H+ (R11765, EC 1.5.1.3). Catalysed by dihydrofolate reductase: Msil_0603.
Naringenin <=> Naringenin 7-O-beta-D-glucoside. Naringenin 7-O-beta-D-glucoside + H2O <=> Naringenin + beta-D-Glucose (R13081, EC 3.2.1.21). Catalysed by beta-glucosidase: Msil_0408.
Tyramine <=> 4-Hydroxyphenylacetaldehyde. Tyramine + H2O + Oxygen <=> 4-Hydroxyphenylacetaldehyde + Ammonia + Hydrogen peroxide (R02382, EC 1.4.3.4). Catalysed by monoamine oxidase: Msil_0744, Msil_1737.
1-Hydroxy-1,2-dihydrolycopene <=> 3,4-Dihydroanhydrorhodovibrin. 1-Hydroxy-1,2-dihydrolycopene + S-Adenosyl-L-methionine <=> 3,4-Dihydroanhydrorhodovibrin + S-Adenosyl-L-homocysteine (R07527, EC 2.1.1.210). Catalysed by demethylspheroidene O-methyltransferase: Msil_2050.
3,4-Dihydroanhydrorhodovibrin <=> 3',4'-Dihydrorhodovibrin. 3,4-Dihydroanhydrorhodovibrin + H2O <=> 3',4'-Dihydrorhodovibrin (R07528, EC 4.2.1.131). Catalysed by carotenoid 1,2-hydratase: Msil_2047.
3',4'-Dihydrorhodovibrin <=> 3,4,3',4'-Tetrahydrospirilloxanthin. 3',4'-Dihydrorhodovibrin + S-Adenosyl-L-methionine <=> 3,4,3',4'-Tetrahydrospirilloxanthin + S-Adenosyl-L-homocysteine (R07529, EC 2.1.1.210). Catalysed by demethylspheroidene O-methyltransferase: Msil_2050.
(S)-4-Hydroxymandelonitrile <=> Dhurrin. Dhurrin + H2O <=> (S)-4-Hydroxymandelonitrile + beta-D-Glucose (R10035, EC 3.2.1.21). Catalysed by beta-glucosidase: Msil_0408.
3-Dehydrosphinganine <=> Oxidized ceramide. 3-Dehydrosphinganine + Acyl-CoA <=> Oxidized ceramide + CoA (R13552, EC 2.3.1.-). Catalysed by bacterial ceramide synthase: Msil_2727.
Galactosylceramide <=> Sulfatide. Sulfatide + H2O <=> Galactosylceramide + Sulfate (R04856, EC 3.1.6.1). Catalysed by arylsulfatase: Msil_3123.
Reduced FMN <=> Dimethylbenzimidazole. Reduced FMN + Oxygen <=> Dimethylbenzimidazole + D-Erythrose 4-phosphate + H2O (R09083, EC 1.13.11.79). Catalysed by 5,6-dimethylbenzimidazole synthase: Msil_1629.
5,6,7,8-Tetrahydromethanopterin + Formaldehyde <=> 5,10-Methylenetetrahydromethanopterin. 5,6,7,8-Tetrahydromethanopterin + Formaldehyde <=> 5,10-Methylenetetrahydromethanopterin + H2O (R08058, EC 4.2.1.147). Catalysed by 5,6,7,8-tetrahydromethanopterin hydro-lyase: Msil_1799, Msil_2390.
Methylamine <=> N-Methyl-L-glutamate. Methylamine + L-Glutamate <=> Ammonia + N-Methyl-L-glutamate (R01586, EC 2.1.1.21). Catalysed by methylamine---glutamate N-methyltransferase subunit A: Msil_2632; methylamine---glutamate N-methyltransferase subunit B: Msil_2633; methylamine---glutamate N-methyltransferase subunit C: Msil_2634.
N-Methyl-L-glutamate <=> Formaldehyde. N-Methyl-L-glutamate + Acceptor + H2O <=> L-Glutamate + Formaldehyde + Reduced acceptor (R00609, EC 1.5.99.5). Catalysed by methylglutamate dehydrogenase subunit A: Msil_2636; methylglutamate dehydrogenase subunit B: Msil_2637; methylglutamate dehydrogenase subunit C: Msil_2638; methylglutamate dehydrogenase subunit D: Msil_2639.
Trimethylamine N-oxide <=> Dimethylamine. Trimethylamine N-oxide <=> Dimethylamine + Formaldehyde (R02512, EC 4.1.2.32). Catalysed by trimethylamine-oxide aldolase: Msil_3603.
Trimethylamine <=> Trimethylamine N-oxide. Trimethylamine + NADPH + H+ + Oxygen <=> Trimethylamine N-oxide + NADP+ + H2O (R05623, EC 1.14.13.148). Catalysed by trimethylamine monooxygenase: Msil_3604.
Molybdoenzyme molybdenum cofactor <=> Guanylyl molybdenum cofactor. Molybdoenzyme molybdenum cofactor + GTP <=> Guanylyl molybdenum cofactor + Diphosphate (R11581, EC 2.7.7.77). Catalysed by molybdenum cofactor guanylyltransferase: Msil_0679.
Dopamine <=> 3,4-Dihydroxyphenylacetaldehyde. Dopamine + H2O + Oxygen <=> 3,4-Dihydroxyphenylacetaldehyde + Ammonia + Hydrogen peroxide (R04300, EC 1.4.3.4). Catalysed by monoamine oxidase: Msil_0744, Msil_1737.
Dopamine <=> 3-Methoxytyramine. S-Adenosyl-L-methionine + Dopamine <=> S-Adenosyl-L-homocysteine + 3-Methoxytyramine (R04301, EC 2.1.1.6). Catalysed by catechol O-methyltransferase: Msil_0193.
3-Methoxytyramine <=> 3-Methoxy-4-hydroxyphenylacetaldehyde. 3-Methoxytyramine + H2O + Oxygen <=> 3-Methoxy-4-hydroxyphenylacetaldehyde + Hydrogen peroxide + Ammonia (R04890, EC 1.4.3.4). Catalysed by monoamine oxidase: Msil_0744, Msil_1737.
Homovanillate <=> 3,4-Dihydroxyphenylacetate. S-Adenosyl-L-methionine + 3,4-Dihydroxyphenylacetate <=> S-Adenosyl-L-homocysteine + Homovanillate (R03304, EC 2.1.1.6). Catalysed by catechol O-methyltransferase: Msil_0193.
5-Oxoproline <=> L-Glutamate. ATP + 5-Oxoproline + 2 H2O <=> ADP + Orthophosphate + L-Glutamate (R00251, EC 3.5.2.9). Catalysed by 5-oxoprolinase (ATP-hydrolysing) subunit A: Msil_1386; 5-oxoprolinase (ATP-hydrolysing) subunit C: Msil_1384.
Propanoate <=> Propanoyl-CoA. ATP + Propanoate + CoA <=> AMP + Diphosphate + Propanoyl-CoA (R00925, EC 6.2.1.1). Catalysed by acetyl-CoA synthetase: Msil_1226.
Propanoate <=> Propanoyl phosphate. ATP + Propanoate <=> ADP + Propanoyl phosphate (R01353, EC 2.7.2.1). Catalysed by acetate kinase: Msil_2706, Msil_2978.
myo-Inositol 4-phosphate <=> myo-Inositol. myo-Inositol 4-phosphate + H2O <=> myo-Inositol + Orthophosphate (R01186, EC 3.1.3.25). Catalysed by myo-inositol-1(or 4)-monophosphatase: Msil_0070, Msil_3711.
L-Noradrenaline <=> 3,4-Dihydroxymandelaldehyde. L-Noradrenaline + H2O + Oxygen <=> 3,4-Dihydroxymandelaldehyde + Ammonia + Hydrogen peroxide (R02532, EC 1.4.3.4). Catalysed by monoamine oxidase: Msil_0744, Msil_1737.
3,4-Dihydroxymandelaldehyde <=> L-Adrenaline. L-Adrenaline + H2O + Oxygen <=> 3,4-Dihydroxymandelaldehyde + Methylamine + Hydrogen peroxide (R02919, EC 1.4.3.4). Catalysed by monoamine oxidase: Msil_0744, Msil_1737.
L-Adrenaline <=> L-Metanephrine. S-Adenosyl-L-methionine + L-Adrenaline <=> S-Adenosyl-L-homocysteine + L-Metanephrine (R02920, EC 2.1.1.6). Catalysed by catechol O-methyltransferase: Msil_0193.
L-Metanephrine <=> 3-Methoxy-4-hydroxyphenylglycolaldehyde. L-Metanephrine + H2O + Oxygen <=> 3-Methoxy-4-hydroxyphenylglycolaldehyde + Hydrogen peroxide + Methylamine (R04894, EC 1.4.3.4). Catalysed by monoamine oxidase: Msil_0744, Msil_1737.
3,4-Dihydroxymandelaldehyde <=> 3,4-Dihydroxyphenylethyleneglycol. 3,4-Dihydroxyphenylethyleneglycol + NAD+ <=> 3,4-Dihydroxymandelaldehyde + NADH + H+ (R04880, EC 1.1.1.1). Catalysed by alcohol dehydrogenase, propanol-preferring: Msil_1821, Msil_2439.
3,4-Dihydroxyphenylethyleneglycol <=> 3-Methoxy-4-hydroxyphenylethyleneglycol. S-Adenosyl-L-methionine + 3,4-Dihydroxyphenylethyleneglycol <=> S-Adenosyl-L-homocysteine + 3-Methoxy-4-hydroxyphenylethyleneglycol (R04881, EC 2.1.1.6). Catalysed by catechol O-methyltransferase: Msil_0193.
3,4-Dihydroxymandelate <=> 3-Methoxy-4-hydroxymandelate. S-Adenosyl-L-methionine + 3,4-Dihydroxymandelate <=> S-Adenosyl-L-homocysteine + 3-Methoxy-4-hydroxymandelate (R04887, EC 2.1.1.6). Catalysed by catechol O-methyltransferase: Msil_0193.
L-Noradrenaline <=> L-Normetanephrine. S-Adenosyl-L-methionine + L-Noradrenaline <=> S-Adenosyl-L-homocysteine + L-Normetanephrine (R02534, EC 2.1.1.6). Catalysed by catechol O-methyltransferase: Msil_0193.
L-Normetanephrine <=> 3-Methoxy-4-hydroxyphenylglycolaldehyde. L-Normetanephrine + H2O + Oxygen <=> 3-Methoxy-4-hydroxyphenylglycolaldehyde + Ammonia + Hydrogen peroxide (R04893, EC 1.4.3.4). Catalysed by monoamine oxidase: Msil_0744, Msil_1737.
Creatinine <=> Creatine. Creatinine + H2O <=> Creatine (R01884, EC 3.5.2.10). Catalysed by creatinine amidohydrolase: Msil_1161.
L-Glutamate 5-semialdehyde <=> L-Glutamate. L-Glutamate 5-semialdehyde + NAD+ + H2O <=> L-Glutamate + NADH + H+ (R00245, EC 1.2.1.88). Catalysed by RHH-type transcriptional regulator, proline utilization regulon repressor / proline dehydrogenase / delta 1-pyrroline-5-carboxylate dehydrogenase: Msil_1659.
3'-Phosphoadenylyl sulfate <=> Adenylyl sulfate. 3'-Phosphoadenylyl sulfate + H2O <=> Adenylyl sulfate + Orthophosphate (R00508, EC 3.1.3.7). Catalysed by 3'(2'), 5'-bisphosphate nucleotidase: Msil_1621.
sn-Glycerol 3-phosphate <=> Glycerone phosphate. sn-Glycerol 3-phosphate + NAD+ <=> Glycerone phosphate + NADH + H+ (R00842, EC 1.1.1.94). Catalysed by glycerol-3-phosphate dehydrogenase (NAD(P)+): Msil_0925.
sn-Glycerol 3-phosphate <=> Glycerone phosphate. sn-Glycerol 3-phosphate + NADP+ <=> Glycerone phosphate + NADPH + H+ (R00844, EC 1.1.1.94). Catalysed by glycerol-3-phosphate dehydrogenase (NAD(P)+): Msil_0925.
sn-Glycerol 3-phosphate <=> 1-Acyl-sn-glycerol 3-phosphate. Acyl phosphate + sn-Glycerol 3-phosphate <=> 1-Acyl-sn-glycerol 3-phosphate + Orthophosphate (R12241, EC 2.3.1.275). Catalysed by acyl phosphate:glycerol-3-phosphate acyltransferase: Msil_3856.
Taurocholate <=> Cholic acid. Taurocholate + H2O <=> Cholic acid + Taurine (R02797, EC 3.5.1.24). Catalysed by choloylglycine hydrolase: Msil_3557.
Glycocholate <=> Cholic acid. Glycocholate + H2O <=> Cholic acid + Glycine (R05835, EC 3.5.1.24). Catalysed by choloylglycine hydrolase: Msil_3557.
Ethanolamine <=> Acetaldehyde. Ethanolamine <=> Acetaldehyde + Ammonia (R00749, EC 4.3.1.7). Catalysed by ethanolamine ammonia-lyase large subunit: Msil_2413; ethanolamine ammonia-lyase small subunit: Msil_2412.
CDP-diacylglycerol <=> Phosphatidylglycerophosphate. CDP-diacylglycerol + sn-Glycerol 3-phosphate <=> CMP + Phosphatidylglycerophosphate (R01801, EC 2.7.8.5). Catalysed by CDP-diacylglycerol---glycerol-3-phosphate 3-phosphatidyltransferase: Msil_1435.
CDP-diacylglycerol + Phosphatidylglycerol <=> Cardiolipin. Phosphatidylglycerol + CDP-diacylglycerol <=> Cardiolipin + CMP (R02030, EC 2.7.8.41). Catalysed by cardiolipin synthase (CMP-forming): Msil_1435, Msil_0962.
Cardiolipin <=> Phosphatidylglycerol. 2 Phosphatidylglycerol <=> Cardiolipin + Glycerol (R07390, EC 2.7.8.-). Catalysed by cardiolipin synthase A/B: Msil_3170.
D-Glucose 6-phosphate <=> D-Glucose. ATP + D-Glucose <=> ADP + D-Glucose 6-phosphate (R00299, EC 2.7.1.2). Catalysed by glucokinase: Msil_0161.
D-Glucose 6-phosphate <=> D-Fructose 6-phosphate (R00771, EC 5.3.1.9). Catalysed by glucose-6-phosphate isomerase: Msil_1859.
D-Ornithine <=> 5-Amino-2-oxopentanoic acid. D-Ornithine + 2-Oxo acid <=> 5-Amino-2-oxopentanoic acid + D-Amino acid (R02459, EC 2.6.1.21). Catalysed by D-alanine transaminase: Msil_0534.
Glutathione <=> Cys-Gly. Glutathione + H2O <=> Cys-Gly + L-Glutamate (R00494, EC 3.4.19.13). Catalysed by gamma-glutamyltranspeptidase / glutathione hydrolase: Msil_0016.
Cys-Gly <=> Glycine + L-Cysteine. Cys-Gly + H2O <=> L-Cysteine + Glycine (R00899, EC 3.4.11.1, 3.4.11.2). Catalysed by leucyl aminopeptidase: Msil_1126, Msil_2221; aminopeptidase N: Msil_0194.
